# Tryptophan metabolism - Helicobacter pylori Lithuania75
KEGG pathway hph00380
Organism: Helicobacter pylori Lithuania75 (Prokaryotes > Bacteria > Campylobacterota > Helicobacter)
Genes are placed on KEGG's reference pathway by orthology. The organism may not use every step.
Class: Metabolism > Amino acid metabolism

## Reactions
3-Hydroxyanthranilate => Cinnavalininate. 2 3-Hydroxyanthranilate + 4 Oxygen <=> Cinnavalininate + 2 Superoxide + 2 Hydrogen peroxide + 2 H+ (R02670, EC 1.11.1.6). Catalysed by catalase: HPLT_02390, HPLT_04430.
(Indol-3-yl)acetamide => Indole-3-acetate. (Indol-3-yl)acetamide + H2O <=> Indole-3-acetate + Ammonia (R03096, EC 3.5.1.4). Catalysed by amidase: amiE (HPLT_01515).
Acetoacetyl-CoA => Acetyl-CoA. 2 Acetyl-CoA <=> CoA + Acetoacetyl-CoA (R00238, EC 2.3.1.9). Catalysed by acetyl-CoA C-acetyltransferase: HPLT_03445.
